De Novo Triacylglycerol Biosynthesis TG(18:4(6Z,9Z,12Z,15Z)/22:2(13Z,16Z)/22:6(4Z,7Z,10Z,13Z,16Z,19Z)) (SMP0025862, PW026737)

Organism: Homo sapiens
Category: Metabolic

Summary
A triglyceride (TG, triacylglycerol, TAG, or triacylglyceride) is an ester derived from glycerol and three fatty acids. Triglycerides are the main constituents of body fat in humans and other animals, as well as vegetable fat. They are also present in the blood to enable the bidirectional transference of adipose fat and blood glucose from the liver, and are a major component of human skin oils. (Wikipedia) De novo biosynthesis of triglycerides is also known as the phosphatidic acid pathway, and it is mainly associated with the liver and adipose tissue. All membrane-localized enzymes are coloured dark green in the image. First, dihydroxyacetone phosphate (or glycerone phosphate) from glycolysis is used by the cytosolic enzyme glycerol-3-phosphate dehydrogenase [NAD(+)] to synthesize sn-glycerol 3-phosphate. Second, the mitochondrial outer membrane enzyme glycerol-3-phosphate acyltransferase esterifies an acyl-group to the sn-1 position of sn-glycerol 3-phosphate to form 1-acyl-sn-glycerol 3-phosphate (lysophosphatidic acid or LPA). The next three steps are localized to the endoplasmic reticulum membrane. The enzyme 1-acyl-sn-glycerol-3-phosphate acyltransferase converts LPA into phosphatidic acid (1,2-diacyl-sn-glycerol 3-phosphate) by esterifying an acyl-group to the sn-2 position of the glycerol backbone. Next, magnesium-dependent phosphatidate phosphatase catalyzes the conversion of phosphatidic acid into diacylglycerol. Last, the enzyme diacylglycerol O-acyltransferase synthesizes triacylglycerol from diacylglycerol and a fatty acyl-CoA.

Reactions
1. NADH + Dihydroxyacetone phosphate + Hydrogen Ion => NAD + Glycerol 3-phosphate; catalysed by Glycerol-3-phosphate dehydrogenase [NAD(+)], cytoplasmic (GPD1)
2. Glycerol 3-phosphate + Stearidonoyl-CoA => Coenzyme A + LPA(18:4(6Z,9Z,12Z,15Z)/0:0); catalysed by Glycerol-3-phosphate acyltransferase 1, mitochondrial (GPAM)
3. LPA(18:4(6Z,9Z,12Z,15Z)/0:0) + Docosadienoyl-CoA => Coenzyme A + PA(18:4(6Z,9Z,12Z,15Z)/22:2(13Z,16Z)); catalysed by 1-acyl-sn-glycerol-3-phosphate acyltransferase alpha (AGPAT1)
4. Water + PA(18:4(6Z,9Z,12Z,15Z)/22:2(13Z,16Z)) => DG(18:4(6Z,9Z,12Z,15Z)/22:2(13Z,16Z)/0:0) + Phosphate; catalysed by Phosphatidate phosphatase LPIN1 (LPIN1)
5. Docosahexaenoyl-CoA + DG(18:4(6Z,9Z,12Z,15Z)/22:2(13Z,16Z)/0:0) => Coenzyme A + TG(18:4(6Z,9Z,12Z,15Z)/22:2(13Z,16Z)/22:6(4Z,7Z,10Z,13Z,16Z,19Z)); catalysed by Diacylglycerol O-acyltransferase 1 (DGAT1)

Linked pathways
Glycolysis via Dihydroxyacetone phosphate

Proteins
Glycerol-3-phosphate acyltransferase 1, mitochondrial (GPAM, Q9HCL2); Glycerol-3-phosphate dehydrogenase [NAD(+)], cytoplasmic (GPD1, P21695); 1-acyl-sn-glycerol-3-phosphate acyltransferase alpha (AGPAT1, Q99943); Diacylglycerol O-acyltransferase 1 (DGAT1, O75907); Phosphatidate phosphatase LPIN1 (LPIN1, Q14693)

Metabolites
Coenzyme A; DG(18:4(6Z,9Z,12Z,15Z)/22:2(13Z,16Z)/0:0); Dihydroxyacetone phosphate; Docosadienoyl-CoA; Docosahexaenoyl-CoA; Glycerol 3-phosphate; Hydrogen Ion; LPA(18:4(6Z,9Z,12Z,15Z)/0:0); NAD; NADH; PA(18:4(6Z,9Z,12Z,15Z)/22:2(13Z,16Z)); Phosphate; Stearidonoyl-CoA; TG(18:4(6Z,9Z,12Z,15Z)/22:2(13Z,16Z)/22:6(4Z,7Z,10Z,13Z,16Z,19Z)); Water

References
PMID 18238778, PMID 21873652, PMID 16214399, PMID 8944226, PMID 24549054, PMID 7772607, PMID 14702039, PMID 17974005